One subsystem of AGORA 1.03 Lactobacillus mucosae LM1, a genome-scale metabolic model of Lactobacillus mucosae LM1: 9 reactions and 10 genes.

1. 5aizc decarboxylase
   5-amino-1-(5-phospho-D-ribosyl)imidazole-4-carboxylate + H+ -> 5-amino-1-(5-phospho-D-ribosyl)imidazole + CO2  (cytosol)
   Genes: (g.24465.CDS.931 and (g.24465.CDS.1555 or g.24465.CDS.133)) or (g.24465.CDS.133 or g.24465.CDS.1555) or g.24465.CDS.931

2. adenosine hydrolase, EC 3.2.2.1, 3.2.2.7, 3.2.2.8
   Adenosine + H2O -> Adenine + D-ribose  (cytosol)
   Genes: g.24465.CDS.147 or g.24465.CDS.1768 or g.24465.CDS.929

3. Purine-Nucleoside Phosphorylase (Deoxyadenosine), EC 2.4.2.1
   2-deoxyadenosine + phosphate <-> 2-Deoxy-D-ribose 1-phosphate + Adenine  (cytosol)
   Genes: g.24465.CDS.18

4. Purine-Nucleoside Phosphorylase (Deoxyguanosine), EC 2.4.2.1, 2.4.2.4
   Deoxyguanosine + phosphate <-> 2-Deoxy-D-ribose 1-phosphate + Guanine  (cytosol)
   Genes: g.24465.CDS.18

5. Purine-Nucleoside Phosphorylase (Deoxyinosine), EC 2.4.2.1, 2.4.2.4
   Deoxyinosine + phosphate <-> 2-Deoxy-D-ribose 1-phosphate + Hypoxanthine  (cytosol)
   Genes: g.24465.CDS.18

6. Purine-Nucleoside Phosphorylase (Inosine), EC 2.4.2.1, 2.4.2.15
   Inosine + phosphate <-> Hypoxanthine + alpha-D-Ribose 1-phosphate  (cytosol)
   Genes: g.24465.CDS.18

7. Purine-Nucleoside Phosphorylase (Guanosine), EC 2.4.2.1, 2.4.2.15
   Guanosine + phosphate <-> Guanine + alpha-D-Ribose 1-phosphate  (cytosol)
   Genes: g.24465.CDS.18

8. 5-Nucleotidase (IMP), EC 3.1.3.5, 3.1.3.99
   H2O + IMP -> Inosine + phosphate  (cytosol)
   Genes: g.24465.CDS.874

9. xanthine phosphoribosyltransferase, EC 2.4.2.22, 2.4.2.8
   5-Phospho-alpha-D-ribose 1-diphosphate + Xanthine -> Diphosphate + Xanthosine 5-phosphate  (cytosol)
   Genes: g.24465.CDS.60 or g.24465.CDS.1982

Genes: g.24465.CDS.931, g.24465.CDS.1555, g.24465.CDS.133, g.24465.CDS.147, g.24465.CDS.1768, g.24465.CDS.929, g.24465.CDS.874, g.24465.CDS.18, g.24465.CDS.60, g.24465.CDS.1982

Subsystem: Purine catabolism